AGORA2 Pseudomonas putida KT2440: Biotin metabolism
Organism: Pseudomonas putida KT2440
14 reactions and 8 genes.
Reactions are grouped by the subsystem they have in other AGORA2 strains.

1. 8-amino-7-oxononanoate synthase (AOXSr), EC 2.3.1.47
   L-alanine + proton + Pimeloyl-CoA <-> 8-Amino-7-oxononanoate + Carbon dioxide + Coenzyme A  (cytoplasm)

2. adenosylmethionine-8-amino-7-oxononanoate transaminase (AMAOTr), EC 2.6.1.62
   8-Amino-7-oxononanoate + S-Adenosyl-L-methionine <-> S-Adenosyl-4-methylthio-2-oxobutanoate + 7,8-Diaminononanoate  (cytoplasm)
   Genes: 160488.4.2298.peg or 160488.4.2748.peg or 160488.4.5324.peg

3. biotin-carboxyl-carrier-protein:carbon-dioxide ligase (ADP-forming) (BTNCLi)
   Holocarboxylase (biotin covalent bound to Lys residue of apoC) + ATP + Bicarbonate -> ADP + Carboxybiotin-carboxyl-carrier protein + proton + hydrogenphosphate  (cytoplasm)
   Genes: PP_0558 and PP_0437 and unknown gene and PP_0559

4. Biotin synthase (BTS4), EC 2.8.1.6
   S-Adenosyl-L-methionine + Dethiobiotin + Sulfur -> Biotin + 5-Deoxyadenosine + proton + L-methionine  (cytoplasm)
   Genes: 160488.4.391.peg

5. Malonyl-CoA methyltransferase BioC (MALCOAMT), EC 2.1.1.197
   S-Adenosyl-L-methionine + Malonyl-CoA -> S-Adenosyl-L-homocysteine + Malonyl-CoA methyl ester  (cytoplasm)

6. Malonyl-CoA condensation catalyzed by FabH (MALCOACD)
   proton + Malonyl-[acyl-carrier protein] + Malonyl-CoA methyl ester -> 3-ketoglutaryl-ACP methyl ester + Carbon dioxide + Coenzyme A  (cytoplasm)

7. 3-ketoacyl-ACP-reductase (FabG) (3OAACPR1)
   3-ketoglutaryl-ACP methyl ester + proton + Nicotinamide adenine dinucleotide phosphate - reduced -> 3-hydroxyglutaryl-ACP methyl ester + Nicotinamide adenine dinucleotide phosphate  (cytoplasm)

8. 3-hydroxyacyl-ACP-dehydratase (FabZ) (3HACPR1)
   3-hydroxyglutaryl-ACP methyl ester -> Enoylglutaryl-ACP methyl ester + Water  (cytoplasm)

9. Enoyl-ACP-reductase (FabI) (EACPR1)
   Enoylglutaryl-ACP methyl ester + proton + Nicotinamide adenine dinucleotide phosphate - reduced -> Glutaryl-ACP methyl ester + Nicotinamide adenine dinucleotide phosphate  (cytoplasm)

10. Glutaryl-ACP condensation catalyzed by FabB or FabF (GACPCD)
   Glutaryl-ACP methyl ester + proton + Malonyl-[acyl-carrier protein] -> 3-ketopimeloyl-ACP methyl ester + acyl carrier protein + Carbon dioxide  (cytoplasm)

11. 3-ketoacyl-ACP-reductase (FabG) (3OAACPR2)
   3-ketopimeloyl-ACP methyl ester + proton + Nicotinamide adenine dinucleotide phosphate - reduced -> 3-hydroxypimeloyl-ACP methyl ester + Nicotinamide adenine dinucleotide phosphate  (cytoplasm)

12. 3-hydroxyacyl-ACP-dehydratase (FabZ) (3HACPR2)
   3-hydroxypimeloyl-ACP methyl ester -> Enoylpimeloyl-ACP methyl ester + Water  (cytoplasm)

13. Enoyl-ACP-reductase (FabI) (EACPR2)
   Enoylpimeloyl-ACP methyl ester + proton + Nicotinamide adenine dinucleotide phosphate - reduced -> Nicotinamide adenine dinucleotide phosphate + Pimeloyl-ACP methyl ester  (cytoplasm)

14. Cleavage of ester from pimeloyl-ACP methyl ester (BioH) (PMACPME), EC 3.1.1.85
   Water + Pimeloyl-ACP methyl ester -> proton + methanol + Pimeloyl-ACP  (cytoplasm)
   Genes: 160488.4.393_5.peg

Genes: 160488.4.2298.peg, 160488.4.2748.peg, 160488.4.5324.peg, PP_0558, PP_0437, PP_0559, 160488.4.391.peg, 160488.4.393_5.peg